Cardiolipin Biosynthesis CL(a-13:0/18:2(9Z,11Z)/a-21:0/24:0) (SMP0241953)

Organism: Homo sapiens
Category: Metabolite Pathway / Metabolic

Reactions among these elements:
1. Dihydroxyacetone phosphate + NADH => Glycerol 3-phosphate + NAD; enzyme: Glycerol-3-phosphate dehydrogenase [NAD(+)], cytoplasmic (GPD1)
2. Anteisotridecanoyl-CoA + Glycerol 3-phosphate => Coenzyme A + LysoPA(a-13:0/0:0); enzyme: Glycerol-3-phosphate acyltransferase (GPAM)
3. LysoPA(a-13:0/0:0) + (9Z,11Z)-Octadecadienoyl-CoA => PA(a-13:0/18:2(9Z,11Z)) + Coenzyme A; enzyme: 1-Acyl-sn-glycerol-3-phosphate acyltransferase epsilon (AGPAT5)
4. Cytidine triphosphate + PA(a-13:0/18:2(9Z,11Z)) => Pyrophosphate + CDP-DG(a-13:0/18:2(9Z,11Z)); enzyme: Phosphatidate cytidylyltransferase 2 (CDS2)
5. CDP-DG(a-13:0/18:2(9Z,11Z)) + Glycerol 3-phosphate => PGP(a-13:0/18:2(9Z,11Z)) + Cytidine monophosphate; enzyme: CDP-diacylglycerol--glycerol-3-phosphate 3-phosphatidyltransferase, mitochondrial (PGS1)

Proteins:
Glycerol-3-phosphate dehydrogenase [NAD(+)], cytoplasmic (GPD1, P21695); 1-Acyl-sn-glycerol-3-phosphate acyltransferase epsilon (AGPAT5, Q9NUQ2); Phosphatidate cytidylyltransferase 2 (CDS2, O95674); CDP-diacylglycerol--glycerol-3-phosphate 3-phosphatidyltransferase, mitochondrial (PGS1, Q32NB8); Phosphatidylglycerophosphatase and protein-tyrosine phosphatase 1 (PTPMT1, Q8WUK0); Cardiolipin synthase (CRLS1, Q9UJA2); Glycerol-3-phosphate acyltransferase

Genes in the diagram:
GPAM

Metabolites:
(9Z,11Z)-Octadecadienoyl-CoA; Anteisotridecanoyl-CoA; CDP-DG(a-13:0/18:2(9Z,11Z)); Coenzyme A; Cytidine monophosphate; Cytidine triphosphate; Dihydroxyacetone phosphate; Glycerol 3-phosphate; Hydrogen Ion; LysoPA(a-13:0/0:0); NAD; NADH; PA(a-13:0/18:2(9Z,11Z)); PG(16:0/16:0); PGP(a-13:0/18:2(9Z,11Z)); Phosphate; Pyrophosphate; Water

Summary:
Cardiolipin (CL) is an important component of the inner mitochondrial membrane where it constitutes about 20% of the total lipid composition. It is essential for the optimal function of numerous enzymes that are involved in mitochondrial energy metabolism (Wikipedia). Cardiolipin biosynthesis occurs mainly in the mitochondria, but there also exists an alternative synthesis route for CDP-diacylglycerol that takes place in the endoplasmic reticulum. This second route may supplement this pathway. All membrane-localized enzymes are coloured dark green in the image. First, dihydroxyacetone phosphate (or glycerone phosphate) from glycolysis is used by the cytosolic enzyme glycerol-3-phosphate dehydrogenase [NAD(+)] to synthesize sn-glycerol 3-phosphate. Second, the mitochondrial outer membrane enzyme glycerol-3-phosphate acyltransferase esterifies an acyl-group to the sn-1 position of sn-glycerol 3-phosphate to form 1-acyl-sn-glycerol 3-phosphate (lysophosphatidic acid or LPA). Third, the enzyme 1-acyl-sn-glycerol-3-phosphate acyltransferase converts LPA into phosphatidic acid (PA or 1,2-diacyl-sn-glycerol 3-phosphate) by esterifying an acyl-group to the sn-2 position of the glycerol backbone. PA is then transferred to the inner mitochondrial membrane to continue cardiolipin synthesis. Fourth, magnesium-dependent phosphatidate cytidylyltransferase catalyzes the conversion of PA into CDP-diacylglycerol. Fifth, CDP-diacylglycerol--glycerol-3-phosphate 3-phosphatidyltransferase synthesizes phosphatidylglycerophosphate (PGP). Sixth, phosphatidylglycerophosphatase and protein-tyrosine phosphatase dephosphorylates PGP to form phosphatidylglycerol (PG). Last, cardiolipin synthase catalyzes the synthesis of cardiolipin by transferring a phosphatidyl group from a second CDP-diacylglycerol to PG. It requires a divalent metal cation cofactor.

References:
PMID 16678169, PMID 21173190, PMID 22409430, PMID 18238778, PMID 24549054, PMID 7772607, PMID 14702039, PMID 17974005